Path2Models BMID000000141483: Carbon fixation pathways in prokaryotes
Organism: Streptococcus pyogenes serotype M12 (strain MGAS2096)
18 reactions and 35 genes.
The model assigns no subsystems; reactions are grouped by the KEGG pathway of their KEGG reaction, so a group may be only a fragment of its pathway. Arrows are two-way because the pipeline did not curate directions.

- CoA + acetoacetyl-CoA(4-) <=> 2 acetyl-CoA(4-) in the intracellular. Acetyl-CoA:acetyl-CoA C-acetyltransferase (EC 2.3.1.16, 2.3.1.9), encoded by MGAS2096_Spy0123 or MGAS2096_Spy0451 or MGAS2096_Spy1365.
- CoA + acetyl phosphate(2-) <=> acetyl-CoA(4-) + phosphate in the intracellular. acetyl-CoA:phosphate acetyltransferase (EC 2.3.1.8), encoded by MGAS2096_Spy0926 or MetaCyc_GH2N_982_MONOMER.
- H(+) + malonyl-CoA(5-) + ADP + phosphate <=> acetyl-CoA(4-) + ATP + bicarbonate in the intracellular. Acetyl-CoA:carbon-dioxide ligase (ADP-forming) (EC 6.4.1.2), encoded by MGAS2096_Spy1511 or MGAS2096_Spy1512 or MGAS2096_Spy1513 or MGAS2096_Spy1515 or MGAS2096_Spy1516.
- pyruvate + ATP + bicarbonate <=> H(+) + oxaloacetate + ADP + phosphate in the intracellular. Pyruvate:carbon-dioxide ligase (ADP-forming) (EC 6.4.1.1), encoded by MGAS2096_Spy0967 or MGAS2096_Spy0968.
- H(+) + oxaloacetate + phosphate <=> CO(2) + H2O + phosphoenolpyruvate in the intracellular. phosphate:oxaloacetate carboxy-lyase (adding phosphate;phosphoenolpyruvate-forming) (EC 4.1.1.31), encoded by MGAS2096_Spy0516.
- H(+) + CO(2) + reduced ferredoxin + acetyl-CoA(4-) <=> CoA + oxidized ferredoxin + pyruvate in the intracellular. pyruvate:ferredoxin 2-oxidoreductase (CoA-acetylating) (EC 1.2.7.-, 1.2.7.1), encoded by MGAS2096_Spy0824 or MGAS2096_Spy0825 or MGAS2096_Spy0826 or MGAS2096_Spy0828 or MGAS2096_Spy1594 or MGAS2096_Spy1777.
- 2 H(+) + CO(2) + 2 reduced ferredoxin + succinyl-CoA(5-) <=> CoA + 2 oxidized ferredoxin + 2-oxoglutarate in the intracellular. 2-oxoglutarate:ferredoxin oxidoreductase (decarboxylating) (EC 1.2.7.3), encoded by MGAS2096_Spy0828.
- pyruvate + ATP + phosphate <=> H(+) + diphosphate(3-) + AMP + phosphoenolpyruvate in the intracellular. ATP:pyruvate,phosphate phosphotransferase (EC 2.7.9.1), encoded by MGAS2096_Spy1537 or MetaCyc_GH2N_1606_MONOMER.
- H2O + pyruvate + ATP <=> 2 H(+) + AMP + phosphoenolpyruvate + phosphate in the intracellular. ATP:pyruvate,water phosphotransferase (EC 2.7.9.2), encoded by MGAS2096_Spy1048.
- H(+) + NADH(2-) + oxaloacetate <=> NAD(+) + (S)-malate in the intracellular. (S)-malate:NAD+ oxidoreductase (EC 1.1.1.299, 1.1.1.37, 1.1.1.38), encoded by MetaCyc_GH2N_1003_MONOMER.
- H2O + fumarate(2-) <=> (S)-malate in the intracellular. (S)-malate hydro-lyase (fumarate-forming) (EC 4.2.1.2), encoded by MetaCyc_GH2N_67_MONOMER.
- H(+) + NADH(2-) + (6R)-5,10-methylenetetrahydrofolate <=> 5-methyltetrahydrofolate(2-) + NAD(+) in the intracellular. 5-methyltetrahydrofolate:NAD+ oxidoreductase (EC 1.5.1.20), no gene assigned.
- acetyl phosphate(2-) + ADP <=> acetate + ATP in the intracellular. ATP:acetate phosphotransferase (EC 2.7.2.1, 2.7.2.15), encoded by MGAS2096_Spy0097 or MetaCyc_GH2N_1376_MONOMER or MetaCyc_GH2N_144_MONOMER.
- (6R)-5,10-methylenetetrahydrofolate + NADP(+) <=> (6R)-5,10-methenyltetrahydrofolate + NADPH in the intracellular. 5,10-methylenetetrahydrofolate:NADP+ oxidoreductase (EC 1.5.1.5), encoded by MGAS2096_Spy1252 or MetaCyc_GH2N_1308_MONOMER.
- H2O + (6R)-5,10-methenyltetrahydrofolate <=> H(+) + 10-formyltetrahydrofolate(2-) in the intracellular. 5,10-Methenyltetrahydrofolate 5-hydrolase (decyclizing) (EC 3.5.4.9, 6.3.4.3), encoded by MGAS2096_Spy1252 or MetaCyc_GH2N_1308_MONOMER.
- ATP + formate + (6S)-5,6,7,8-tetrahydrofolate <=> 10-formyltetrahydrofolate(2-) + ADP + phosphate in the intracellular. Formate:tetrahydrofolate ligase (ADP-forming) (EC 3.5.4.9, 6.3.4.3), encoded by MGAS2096_Spy0986 or MGAS2096_Spy1807 or MGAS2096_Spy0027 or MGAS2096_Spy0028 or MetaCyc_GH2N_1042_MONOMER or MetaCyc_GH2N_1885_MONOMER.
- H2O + cis-aconitate(3-) <=> citrate in the intracellular. citrate hydro-lyase (cis-aconitate-forming) (EC 4.2.1.3, 4.2.1.4), no gene assigned.
- H2O + crotonoyl-CoA(4-) <=> (S)-3-hydroxybutanoyl-CoA(4-) in the intracellular. (S)-3-Hydroxybutanoyl-CoA hydro-lyase (EC 4.2.1.-, 4.2.1.116, 4.2.1.17, 4.2.1.55), no gene assigned.

Genes: MGAS2096_Spy0123, MGAS2096_Spy0451, MGAS2096_Spy1365, MGAS2096_Spy0926, MetaCyc_GH2N_982_MONOMER, MGAS2096_Spy0097, MetaCyc_GH2N_1376_MONOMER, MetaCyc_GH2N_144_MONOMER, MGAS2096_Spy0516, MGAS2096_Spy1537, MetaCyc_GH2N_1606_MONOMER, MGAS2096_Spy1511, MGAS2096_Spy1512, MGAS2096_Spy1513, MGAS2096_Spy1515, MGAS2096_Spy1516, MGAS2096_Spy1252, MetaCyc_GH2N_1308_MONOMER, MGAS2096_Spy0986, MGAS2096_Spy1807, MGAS2096_Spy0027, MGAS2096_Spy0028, MetaCyc_GH2N_1042_MONOMER, MetaCyc_GH2N_1885_MONOMER, MGAS2096_Spy0824, MGAS2096_Spy0825, MGAS2096_Spy0826, MGAS2096_Spy0828, MGAS2096_Spy1594, MGAS2096_Spy1777, MGAS2096_Spy0967, MGAS2096_Spy0968, MGAS2096_Spy1048, MetaCyc_GH2N_1003_MONOMER, MetaCyc_GH2N_67_MONOMER